blankName (saracardoso/Metabolic_Models): Starch and sucrose metabolism
Organism: Homo sapiens
38 reactions and 31 genes.

1. MAR04122, EC 1.1.1.22
   H2O + 2 NAD+ + UDP-glucose -> 3 H+ + 2 NADH + UDP-glucuronate  (cytosol)
   Genes: UGDH
   Evidence: PMID 9737970, 9850599

2. MAR04837, EC 3.2.1.28
   H2O + trehalose -> 2 glucose  (extracellular)
   Genes: TREH or PGGHG
   Evidence: PMID 5125320, 8222277, 8773341, 9427547 Closed in the default model.

3. MAR09727, EC 2.4.1.11
   UDP-glucose -> H+ + UDP + glycogen  (cytosol)
   Genes: GYS1 or GYS2 or PPP1R3C or PPP1R3B Closed in the default model.

4. MAR08568, EC 3.2.1.1
   H2O + maltodecaose -> fructose + maltononaose  (cytosol)
   Genes: LYZL1 or AMY1B or AMY1C or AMY1A or AMY2B or AMY2A Closed in the default model.

5. MAR08570, EC 3.2.1.1
   2 H2O + maltononaose -> 2 fructose + maltoheptaose  (cytosol)
   Genes: LYZL1 or AMY1B or AMY1C or AMY1A or AMY2B or AMY2A Closed in the default model.

6. MAR08572, EC 3.2.1.1
   H2O + maltoheptaose -> fructose + maltohexaose  (cytosol)
   Genes: LYZL1 or AMY1B or AMY1C or AMY1A or AMY2B or AMY2A Closed in the default model.

7. MAR08574, EC 3.2.1.1
   H2O + maltohexaose -> fructose + maltopentaose  (cytosol)
   Genes: LYZL1 or AMY1B or AMY1C or AMY1A or AMY2B or AMY2A Closed in the default model.

8. MAR08576, EC 3.2.1.1
   H2O + maltopentaose -> fructose + maltotetraose  (cytosol)
   Genes: LYZL1 or AMY1B or AMY1C or AMY1A or AMY2B or AMY2A Closed in the default model.

9. MAR08578, EC 3.2.1.1
   H2O + maltotetraose -> fructose + maltotriose  (cytosol)
   Genes: LYZL1 or AMY1B or AMY1C or AMY1A or AMY2B or AMY2A

10. MAR08591, EC 3.2.1.20
   H2O + maltotriose -> glucose + maltose  (cytosol)
   Genes: GANC or MGAM

11. MAR08582, EC 3.2.1.1
   H2O + maltose -> 2 fructose  (cytosol)
   Genes: LYZL1 or AMY1B or AMY1C or AMY1A or AMY2B or AMY2A Closed in the default model.

12. MAR08587, EC 3.2.1.20
   H2O + maltose -> 2 glucose  (cytosol)
   Genes: GANC or MGAM Closed in the default model.

13. MAR08580, EC 3.2.1.1
   H2O + maltotriose -> fructose + maltose  (cytosol)
   Genes: LYZL1 or AMY1B or AMY1C or AMY1A or AMY2B or AMY2A Closed in the default model.

14. MAR08569, EC 3.2.1.1
   H2O + maltodecaose -> glucose + maltononaose  (extracellular)
   Genes: LYZL1 or AMY1B or AMY1C or AMY1A or AMY2B or AMY2A Closed in the default model.

15. MAR08571, EC 3.2.1.1
   2 H2O + maltononaose -> 2 glucose + maltoheptaose  (extracellular)
   Genes: LYZL1 or AMY1B or AMY1C or AMY1A or AMY2B or AMY2A Closed in the default model.

16. MAR08573, EC 3.2.1.1
   H2O + maltoheptaose -> glucose + maltohexaose  (extracellular)
   Genes: LYZL1 or AMY1B or AMY1C or AMY1A or AMY2B or AMY2A Closed in the default model.

17. MAR08575, EC 3.2.1.1
   H2O + maltohexaose -> glucose + maltopentaose  (extracellular)
   Genes: LYZL1 or AMY1B or AMY1C or AMY1A or AMY2B or AMY2A Closed in the default model.

18. MAR08577, EC 3.2.1.1
   H2O + maltopentaose -> glucose + maltotetraose  (extracellular)
   Genes: LYZL1 or AMY1B or AMY1C or AMY1A or AMY2B or AMY2A Closed in the default model.

19. MAR08579, EC 3.2.1.1
   H2O + maltotetraose -> glucose + maltotriose  (extracellular)
   Genes: LYZL1 or AMY1B or AMY1C or AMY1A or AMY2B or AMY2A Closed in the default model.

20. MAR08581, EC 3.2.1.1
   H2O + maltotriose -> glucose + maltose  (extracellular)
   Genes: LYZL1 or AMY1B or AMY1C or AMY1A or AMY2B or AMY2A Closed in the default model.

21. MAR03989, EC 3.2.1.20
   H2O + maltose -> 2 glucose  (extracellular)
   Genes: CAPN3 or GAA or GANC or MGAM
   Evidence: PMID 1885588, 2141837, 3128290, 6362728, 7358666 Closed in the default model.

22. MAR08592, EC 3.2.1.20
   H2O + maltotriose -> glucose + maltose  (lysosome)
   Genes: GAA

23. MAR08589, EC 3.2.1.20
   H2O + maltose -> 2 glucose  (lysosome)
   Genes: GAA

24. MAR08583, EC 3.2.1.3
   8 H2O + starch structure 1 -> 8 glucose + starch structure 2  (extracellular)
   Genes: MGAM Closed in the default model.

25. MAR08584, EC 3.2.1.10
   H2O + starch structure 2 -> glucose + maltose  (extracellular)
   Genes: SI Closed in the default model.

26. Alpha-Amylase, Extracellular (Glygn2 -> Glygn4), EC 3.2.1.1
   8 H2O + glycogenin G4G7 -> 8 glucose + Glycogen, Structure 4 (Glycogenin-1,6-{2[1,4-Glc], [1,4-Glc]})  (extracellular)
   Genes: (SLC7A9 and SLC3A1) or SLC3A2 or AMY1B or AMY1C or AMY1A or AMY2B or AMY2A Closed in the default model.

27. Oligo-1, 6-Glucosidase (Glygn4 -> Glygn5), Extracellular, EC 3.2.1.10
   H2O + Glycogen, Structure 4 (Glycogenin-1,6-{2[1,4-Glc], [1,4-Glc]}) -> glucose + Glycogen, Structure 5 (Glycogenin-2[1,4-Glc])  (extracellular)
   Genes: SI Closed in the default model.

28. Alpha, Alpha-Trehalase, EC 3.2.1.28
   H2O + trehalose -> 2 glucose  (cytosol)
   Genes: TREH or PGGHG Closed in the default model.

29. UDPglucose Pyrophosphohydrolase, EC 3.6.1.45
   H2O + UDP-glucose -> 2 H+ + UMP + glucose-1-phosphate  (extracellular)
   Genes: ENPP3 or ENPP1
   Evidence: PMID 11579996, 11946484, 12429023, 12846830, 1315502, 2822037, 2848456, 3001038, 4403504, 7532398, 7860751, 8001561

30. MAR05395, EC 2.4.1.186
   glycogenin + 8 UDP-glucose -> glycogenin G8 + 8 H+ + 8 UDP  (cytosol)
   Genes: GYG2 or GYG1
   Evidence: PMID 12133002, 4475632, 5810070

31. MAR05396, EC 2.4.1.11
   glycogenin G8 + 3 UDP-glucose -> glycogenin G11 + 3 H+ + 3 UDP  (cytosol)
   Genes: GYG2 or GYS1 or GYS2 or GYG1
   Evidence: PMID 12133002, 4475632, 5810070

32. MAR05397, EC 2.4.1.18
   glycogenin G11 -> glycogenin G4G7  (cytosol)
   Genes: GBE1
   Evidence: PMID 12133002, 4475632, 5810070

33. MAR05398, EC 2.4.1.1
   glycogenin G4G7 + 3 Pi -> 3 glucose-1-phosphate + glycogenin G4G4  (cytosol)
   Genes: PYGM or PYGL or PYGB
   Evidence: PMID 12133002, 4475632, 5810070

34. MAR08585, EC 2.7.1.106
   1,3-bisphospho-D-glycerate + glucose-1-phosphate -> 3-phospho-D-glycerate + glucose-1,6-bisphosphate  (cytosol)
   Genes: PGM2L1

35. MAR05399, EC 2.4.1.25
   glycogenin G4G4 -> glycogenin G7G1  (cytosol)
   Genes: AGL
   Evidence: PMID 12133002, 4475632, 5810070

36. MAR05400, EC 3.2.1.33
   glycogenin G7G1 + H2O -> glucose + glycogenin G7  (cytosol)
   Genes: AGL
   Evidence: PMID 12133002, 4475632, 5810070

37. MAR05401, EC 2.4.1.1
   glycogenin G7 + 7 Pi -> 7 glucose-1-phosphate + glycogenin  (cytosol)
   Genes: PYGM or PYGL or PYGB
   Evidence: PMID 12133002, 4475632, 5810070

38. Glycogen Debranching Enzyme, EC 3.2.1.33
   glycogenin G4G4 + H2O -> glucose + glycogenin G7  (cytosol)
   Genes: AGL
   Evidence: PMID 1374391

Genes: CAPN3, GAA, GANC, MGAM, UGDH, TREH, PGGHG, GYG2, GYG1, GYS1, GYS2, PPP1R3C, PPP1R3B, GBE1, PYGM, PYGL, PYGB, AGL, LYZL1, AMY1B, AMY1C, AMY1A, AMY2B, AMY2A, SI, PGM2L1, SLC7A9, SLC3A1, SLC3A2, ENPP3, ENPP1